Pathway: Nitrotoluene degradation - Burkholderia cenocepacia HI2424
KEGG pathway bch00633
Organism: Burkholderia cenocepacia HI2424 (Prokaryotes > Bacteria > Betaproteobacteria > Burkholderia)
Projected from a reference pathway through KEGG orthologs, so not all of it need apply to this organism.
Class: Metabolism > Xenobiotics biodegradation and metabolism

Reactions
* Trinitrotoluene => 4-Hydroxylamino-2,6-dinitrotoluene. Trinitrotoluene + 2 NADPH + 2 H+ <=> 4-Hydroxylamino-2,6-dinitrotoluene + 2 NADP+ + H2O (R08014, EC 1.-.-.-). Catalysed by N-ethylmaleimide reductase: Bcen2424_5413, Bcen2424_1240, Bcen2424_3264, Bcen2424_5377, Bcen2424_6353, Bcen2424_6853, Bcen2424_6908.
* Trinitrotoluene => 4-Hydroxylamino-2,6-dinitrotoluene. Trinitrotoluene + 2 NADH + 2 H+ <=> 4-Hydroxylamino-2,6-dinitrotoluene + 2 NAD+ + H2O (R08017, EC 1.-.-.-). Catalysed by N-ethylmaleimide reductase: Bcen2424_5413, Bcen2424_1240, Bcen2424_3264, Bcen2424_5377, Bcen2424_6353, Bcen2424_6853, Bcen2424_6908.
* Trinitrotoluene => 2-Hydroxylamino-4,6-dinitrotoluene. Trinitrotoluene + 2 NADH + 2 H+ <=> 2-Hydroxylamino-4,6-dinitrotoluene + 2 NAD+ + H2O (R08042, EC 1.-.-.-). Catalysed by N-ethylmaleimide reductase: Bcen2424_5413, Bcen2424_1240, Bcen2424_3264, Bcen2424_5377, Bcen2424_6353, Bcen2424_6853, Bcen2424_6908.
